Cysteine and methionine metabolism in Serratia symbiotica str. 'Cinara cedri'
Subsystem of Path2Models BMID000000141640, a genome-scale metabolic model of Serratia symbiotica str. 'Cinara cedri'. It holds 4 reactions and 4 genes.
The model assigns no subsystems; reactions are grouped by the KEGG pathway of their KEGG reaction, so a group may be only a fragment of its pathway. Arrows are two-way because the pipeline did not curate directions.

1. L-Aspartate-4-semialdehyde:NADP+ oxidoreductase (phosphorylating), EC 1.2.1.11
   H(+) + 4-phosphonato-L-aspartic acid(2-) + NADPH <-> L-aspartate 4-semialdehyde + NADP(+) + phosphate  (intracellular)
   Genes: SCc_627

2. ATP:L-methionine S-adenosyltransferase, EC 2.5.1.6
   H2O + ATP + L-methionine zwitterion <-> diphosphate(3-) + S-adenosyl-L-methionine + phosphate  (intracellular)
   Genes: SCc_278

3. O3-acetyl-L-serine:hydrogen-sulfide 2-amino-2-carboxyethyltransferase, EC 2.5.1.47, 2.5.1.49, 2.5.1.65, 4.2.99.8
   acetate + L-cysteine zwitterion <-> O-acetyl-L-serine zwitterion + hydrogen sulfide  (intracellular)
   Genes: SCc_313

4. acetyl-CoA:L-serine O-acetyltransferase, EC 2.3.1.30
   CoA + O-acetyl-L-serine zwitterion <-> acetyl-CoA(4-) + L-serine  (intracellular)
   Genes: SCc_037